Path2Models BMID000000142684: Sulfur metabolism
Organism: Desulfosporosinus acidiphilus (strain DSM 22704 / JCM 16185 / SJ4)
9 reactions and 10 genes.
The model assigns no subsystems; reactions are grouped by the KEGG pathway of their KEGG reaction, so a group may be only a fragment of its pathway. Arrows are two-way because the pipeline did not curate directions.

reaction | equation | compartment | EC | gene rule | PMID
MNXR513_i: ATP:adenylylsulfate 3'-phosphotransferase | H(+) + 3'-phosphoadenosine-5'-phosphosulfate + ADP <=> adenosine 5'-phosphosulfate + ATP | intracellular | 2.7.1.25 | Desaci_4273 or Desaci_4402 or Desaci_4274 | -
MNXR4764_i: ATP:sulfate adenylyltransferase | H(+) + ATP + sulfate <=> diphosphate(3-) + adenosine 5'-phosphosulfate | intracellular | 2.7.7.4 | Desaci_2318 or Desaci_4273 | -
MNXR966_i: 3'-Phospho-5'-adenylyl sulfate 3'-phosphohydrolase | H2O + 3'-phosphoadenosine-5'-phosphosulfate <=> adenosine 5'-phosphosulfate + phosphate | intracellular | 3.1.3.7 | Desaci_4274 or Desaci_4273 or Desaci_4402 | -
MNXR60852_i: AMP,sulfite:acceptor oxidoreductase (adenosine-5'-phosphosulfate-forming) | H(+) + AMP + HSO(3)(-) + FAD <=> adenosine 5'-phosphosulfate + FADH2 | intracellular | 1.8.99.2 | Desaci_2312 or Desaci_2319 or Desaci_2320 | -
MNXR4859_i: ADP:sulfate adenylyltransferase | H(+) + sulfate + ADP <=> adenosine 5'-phosphosulfate + phosphate | intracellular | 2.7.7.5 | Desaci_2318 or Desaci_4273 | -
MNXR5457_i: Adenylylsulfate sulfohydrolase | H2O + adenosine 5'-phosphosulfate <=> 2 H(+) + AMP + sulfate | intracellular | 3.6.2.1 | Desaci_2318 or Desaci_4273 | -
MNXR30965_i: O3-acetyl-L-serine:hydrogen-sulfide 2-amino-2-carboxyethyltransferase | acetate + L-cysteine zwitterion <=> O-acetyl-L-serine zwitterion + hydrogen sulfide | intracellular | 2.5.1.47, 2.5.1.49, 2.5.1.65, 4.2.99.8 | Desaci_3492 | -
MNXR4808_i: acetyl-CoA:L-serine O-acetyltransferase | CoA + O-acetyl-L-serine zwitterion <=> acetyl-CoA(4-) + L-serine | intracellular | 2.3.1.30 | Desaci_0468 | -
MNXR3051_i: Succinyl-CoA:L-homoserine O-succinyltransferase | CoA + O-succinyl-L-homoserinate(1-) <=> L-homoserine zwitterion + succinyl-CoA(5-) | intracellular | 2.3.1.46 | Desaci_0711 | -

Genes: Desaci_2318, Desaci_4273, Desaci_4402, Desaci_4274, Desaci_3492, Desaci_0468, Desaci_0711, Desaci_2312, Desaci_2319, Desaci_2320